1946696.0 (lanl/friendlyNets): Pentose phosphate pathway
Organism: Lachnoclostridium sp. UBA6475
15 reactions and 48 genes.
The model file names no subsystems; reactions are grouped by the subsystem or pathway that their identifiers have in BiGG, VMH, KEGG or MetaCyc, so a group may be only a fragment of its pathway.

reaction | equation | compartment | EC | gene rule | PMID
rxn01121_c0: D-gluconate hydro-lyase (2-dehydro-3-deoxy-D-gluconate-forming) | GLCN -> 2-keto-3-deoxygluconate + H2O | cytosol | 4.2.1.140, 4.2.1.39 | WP_065550338.1 or WP_236945878.1 or WP_065548725.1 | -
rxn01123_c0: ATP:2-dehydro-3-deoxy-D-gluconate 6-phosphotransferase | ATP + 2-keto-3-deoxygluconate -> ADP + H+ + 2-Keto-3-deoxy-6-phosphogluconate | cytosol | 2.7.1.178, 2.7.1.45 | WP_002564686.1 or WP_002587702.1 | -
rxn03884_c0: 2-dehydro-3-deoxy-D-gluconate-6-phosphate D-glyceraldehyde-3-phosphate-lyase | 2-Keto-3-deoxy-6-phosphogluconate <-> Pyruvate + Glyceraldehyde3-phosphate | cytosol | 4.1.2.-, 4.1.2.14 | WP_065548234.1 or WP_002593416.1 | -
rxn01333_c0: sedoheptulose-7-phosphate:D-glyceraldehyde-3-phosphate glyceronetransferase | Glyceraldehyde3-phosphate + Sedoheptulose7-phosphate <-> D-fructose-6-phosphate + D-Erythrose4-phosphate | cytosol | 2.2.1.2 | WP_027642242.1 or WP_002586721.1 | -
rxn00784_c0: 2-deoxy-D-ribose-5-phosphate acetaldehyde-lyase (D-glyceraldehyde-3-phosphate-forming) | deoxyribose-5-phosphate <-> Acetaldehyde + Glyceraldehyde3-phosphate | cytosol | 4.1.2.4 | WP_065550099.1 or WP_065550414.1 or WP_065548948.1 | -
rxn01200_c0: Sedoheptulose-7-phosphate:D-glyceraldehyde-3-phosphate glycolaldehyde transferase | Glyceraldehyde3-phosphate + Sedoheptulose7-phosphate <-> ribose-5-phosphate + D-Xylulose5-phosphate | cytosol | 2.2.1.1 | WP_065549572.1 or WP_065550781.1 or WP_065550295.1 or WP_235388705.1 or WP_065549461.1 or WP_065548209.1 or WP_065547612.1 or WP_065550782.1 or WP_065548568.1 or WP_065549573.1 or WP_235388706.1 or WP_236945872.1 or WP_065550296.1 or WP_065549462.1 | -
rxn00777_c0: D-ribose-5-phosphate aldose-ketose-isomerase | ribose-5-phosphate <-> D-Ribulose5-phosphate | cytosol | 5.3.1.6 | WP_065549918.1 or WP_065547607.1 or WP_065549475.1 | -
rxn01116_c0: D-Ribulose-5-phosphate 3-epimerase | D-Ribulose5-phosphate <-> D-Xylulose5-phosphate | cytosol | 5.1.3.1 | WP_065551429.1 or WP_094099440.1 or WP_002583423.1 or WP_065547919.1 | -
rxn00770_c0: ATP:D-ribose-5-phosphate diphosphotransferase | ATP + ribose-5-phosphate <-> AMP + H+ + PRPP | cytosol | 2.7.6.1 | WP_065551581.1 or WP_065548558.1 | -
rxn00778_c0: D-Ribose 1,5-phosphomutase | Ribose 1-phosphate <-> ribose-5-phosphate | cytosol | 5.4.2.2, 5.4.2.7 | WP_065550413.1 | -
rxn00772_c0: ATP:D-ribose 5-phosphotransferase | ATP + D-Ribose -> ADP + H+ + ribose-5-phosphate | cytosol | 2.7.1.15 | WP_236945796.1 or WP_065548947.1 or WP_236945941.1 or WP_022201374.1 or WP_002586719.1 or WP_236946212.1 or WP_065551357.1 or WP_236946088.1 or WP_065550835.1 | -
rxn01476_c0: 6-Phospho-D-glucono-1,5-lactone lactonohydrolase | 6-phospho-D-glucono-1-5-lactone + H2O -> H+ + 6-Phospho-D-gluconate | cytosol | 3.1.1.31 | WP_065548867.1 or WP_065549473.1 | -
rxn01115_c0: 6-Phospho-D-gluconate:NADP+ 2-oxidoreductase (decarboxylating) | NADP + 6-Phospho-D-gluconate -> NADPH + CO2 + D-Ribulose5-phosphate | cytosol | 1.1.1.351, 1.1.1.44 | WP_065548868.1 | -
rxn01986_c0: 2-Deoxy-D-ribose 1-phosphate 1,5-phosphomutase | deoxyribose-1-phosphate <-> deoxyribose-5-phosphate | cytosol | 5.4.2.7 | WP_065550413.1 | -
rxn01987_c0: Deoxyribokinase | ADP + H+ + deoxyribose-5-phosphate <-> ATP + Thyminose | cytosol | 2.7.1.15 | WP_236945796.1 or WP_065548947.1 or WP_236945941.1 or WP_022201374.1 or WP_002586719.1 or WP_236946212.1 or WP_065551357.1 or WP_236946088.1 or WP_065550835.1 | -

Genes: WP_065550338.1, WP_236945878.1, WP_065548725.1, WP_065548234.1, WP_002593416.1, WP_065549918.1, WP_065547607.1, WP_065549475.1, WP_236945796.1, WP_065548947.1, WP_236945941.1, WP_022201374.1, WP_002586719.1, WP_236946212.1, WP_065551357.1, WP_236946088.1, WP_065550835.1, WP_002564686.1, WP_002587702.1, WP_065551429.1, WP_094099440.1, WP_002583423.1, WP_065547919.1, WP_065548867.1, WP_065549473.1, WP_027642242.1, WP_002586721.1, WP_065550413.1, WP_065550099.1, WP_065550414.1, WP_065548948.1, WP_065551581.1, WP_065548558.1, WP_065548868.1, WP_065549572.1, WP_065550781.1, WP_065550295.1, WP_235388705.1, WP_065549461.1, WP_065548209.1, WP_065547612.1, WP_065550782.1, WP_065548568.1, WP_065549573.1, WP_235388706.1, WP_236945872.1, WP_065550296.1, WP_065549462.1